Steroid degradation in Gramella forsetii (strain KT0803)
Subsystem of Path2Models BMID000000140425, a genome-scale metabolic model of Gramella forsetii (strain KT0803). It holds 6 reactions and 2 genes.
The model assigns no subsystems; reactions are grouped by the KEGG pathway of their KEGG reaction, so a group may be only a fragment of its pathway. Arrows are two-way because the pipeline did not curate directions.

1. 4,5:9,10-diseco-3-hydroxy-5,9,17-trioxoandrosta-1(10),2-diene-4-oate hydrolase ( (2Z,4Z)-2-hydroxyhexa-2,4-dienoate-forming) (MNXR61251_i), EC 3.7.1.17
   H2O + 3-Hydroxy-5,9,17-trioxo-4,5:9,10-disecoandrosta-1(10),2-dien-4-oate <=> H(+) + 2-Hydroxy-cis-hex-2,4-dienoate + 9,17-dioxo-1,2,3,4,10,19-hexanorandrostan-5-oate  (intracellular)
   Genes: MetaCyc_GI79_2777_MONOMER

2. 3,4-Dihydroxy-9,10-secoandrosta-1,3,5(10)-triene-9,17-dione:oxygen 4,5-oxidoreductase (decyclizing) (MNXR56775_i), EC 1.13.11.25
   H(+) + 3-Hydroxy-5,9,17-trioxo-4,5:9,10-disecoandrosta-1(10),2-dien-4-oate <=> 3,4-dihydroxy-9,10-secoandrosta-1,3,5(10)-triene-9,17-dione + dioxygen  (intracellular)

3. 3-hydroxy-9,10-secoandrosta-1,3,5(10)-triene-9,17-dione,FMNH2:oxygen oxidoreductase (MNXR61233_i), EC 1.14.14.12
   H(+) + H2O + 3,4-dihydroxy-9,10-secoandrosta-1,3,5(10)-triene-9,17-dione + flavin mononucleotide <=> FMNH2 + dioxygen + 3-hydroxy-9,10-secoandrosta-1,3,5(10)-triene-9,17-dione  (intracellular)

4. R09885 (MNXR19078_i)
   3-hydroxy-9,10-secoandrosta-1,3,5(10)-triene-9,17-dione <=> 9alpha-hydroxyandrosta-1,4-diene-3,17-dione  (intracellular)

5. androsta-1,4-diene-3,17-dione,NADH:oxygen oxidoreductase (9alpha-hydroxylating) (MNXR19062_i), EC 1.14.13.142
   H2O + 9alpha-hydroxyandrosta-1,4-diene-3,17-dione + NAD(+) <=> H(+) + NADH(2-) + androsta-1,4-diene-3,17-dione + dioxygen  (intracellular)
   Genes: MetaCyc_GI79_3277_MONOMER

6. androstenedione:acceptor Delta1-oxidoreductase (MNXR58216_i), EC 1.3.99.4
   androstenedione + an oxidized electron acceptor <=> AH2 + androsta-1,4-diene-3,17-dione  (intracellular)